Path2Models BMID000000141125: Benzoate degradation
Organism: Haliscomenobacter hydrossis (strain ATCC 27775 / DSM 1100 / LMG 10767 / O)
16 reactions and 29 genes.
The model assigns no subsystems; reactions are grouped by the KEGG pathway of their KEGG reaction, so a group may be only a fragment of its pathway. Arrows are two-way because the pipeline did not curate directions.

reaction | equation | compartment | EC | gene rule | PMID
Acetyl-CoA:acetyl-CoA C-acetyltransferase | CoA + acetoacetyl-CoA(4-) ⇌ 2 acetyl-CoA(4-) | intracellular | 2.3.1.16, 2.3.1.9 | Halhy_0418 or Halhy_1361 | -
Succinyl-CoA:acetyl-CoA C-acyltransferase | CoA + 3-oxoadipyl-CoA(5-) ⇌ acetyl-CoA(4-) + succinyl-CoA(5-) | intracellular | 2.3.1.-, 2.3.1.16, 2.3.1.174 | Halhy_5377 | -
acetaldehyde:NAD+ oxidoreductase (CoA-acetylating) | H(+) + NADH(2-) + acetyl-CoA(4-) ⇌ CoA + acetaldehyde + NAD(+) | intracellular | 1.2.1.10 | MetaCyc_GI21_4506_MONOMER | -
4-hydroxy-2-oxopentanoate pyruvate-lyase (acetaldehyde-forming) | pyruvate + acetaldehyde ⇌ 4-hydroxy-2-oxopentanoate | intracellular | 4.1.3.39 | MetaCyc_GI21_5661_MONOMER | -
4-hydroxybenzoate,NADH:oxygen oxidoreductase (3-hydroxylating) | H2O + 3,4-dihydroxybenzoate + NAD(+) ⇌ H(+) + NADH(2-) + 4-hydroxybenzoate + dioxygen | intracellular | 1.14.13.33 | Halhy_5005 | -
4-hydroxybenzoate,NADPH:oxygen oxidoreductase (3-hydroxylating) | H2O + 3,4-dihydroxybenzoate + NADP(+) ⇌ H(+) + 4-hydroxybenzoate + dioxygen + NADPH | intracellular | 1.14.13.2, 1.14.13.33 | Halhy_5005 or MetaCyc_GI21_5051_MONOMER | -
4-Hydroxybenzoyl-CoA hydrolase | H2O + 4-hydroxybenzoyl-CoA(4-) ⇌ H(+) + CoA + 4-hydroxybenzoate | intracellular | 3.1.2.23 | MetaCyc_GI21_812_MONOMER | -
Protocatechuate:oxygen 3,4-oxidoreductase (decyclizing) | 2 H(+) + 3-carboxy-cis,cis-muconate(3-) ⇌ 3,4-dihydroxybenzoate + dioxygen | intracellular | 1.13.11.3 | Halhy_2358 or Halhy_5002 or Halhy_5003 or MetaCyc_GI21_5048_MONOMER or MetaCyc_GI21_5049_MONOMER | -
2-Hydroxymuconate semialdehyde:NAD+ 6-oxidoreductase | 2-Hydroxymuconate semialdehyde + H2O + NAD(+) ⇌ H(+) + NADH(2-) + (3E)-2-oxohex-3-enedioate | intracellular | 1.2.1.-, 1.2.1.32, 1.2.1.85 | MetaCyc_GI21_1604_MONOMER | -
4-Oxalocrotonate carboxy-lyase | H(+) + (3E)-2-oxohex-3-enedioate ⇌ CO(2) + 2-Hydroxy-2,4-pentadienoate | intracellular | 4.1.1.77 | - | -
4-Carboxymuconolactone carboxy-lyase | H(+) + 2-(carboxylatomethyl)-5-oxo-2,5-dihydro-2-furoate(2-) ⇌ CO(2) + 5-oxo-4,5-dihydro-2-furylacetate | intracellular | 4.1.1.44 | Halhy_5004 or MetaCyc_GI21_29_MONOMER | -
4-carboxymethylbut-3-en-4-olide enol-lactonohydrolase | H2O + 5-oxo-4,5-dihydro-2-furylacetate ⇌ H(+) + 3-oxoadipate | intracellular | 3.1.1.24 | Halhy_5004 or MetaCyc_GI21_5050_MONOMER or MetaCyc_GI21_5697_MONOMER | -
Glutaconyl-1-CoA carboxy-lyase | H(+) + trans-glutaconyl-CoA ⇌ CO(2) + crotonoyl-CoA(4-) | intracellular | 1.3.8.6, 4.1.1.70 | MetaCyc_GI21_1857_MONOMER | -
(S)-3-Hydroxybutanoyl-CoA hydro-lyase | H2O + crotonoyl-CoA(4-) ⇌ (S)-3-hydroxybutanoyl-CoA(4-) | intracellular | 4.2.1.-, 4.2.1.116, 4.2.1.17, 4.2.1.55 | Halhy_1360 or Halhy_5145 or MetaCyc_GI21_469_MONOMER or MetaCyc_GI21_2444_MONOMER or MetaCyc_GI21_4161_MONOMER | -
(S)-3-Hydroxybutanoyl-CoA:NADP+ oxidoreductase | H(+) + acetoacetyl-CoA(4-) + NADPH ⇌ (S)-3-hydroxybutanoyl-CoA(4-) + NADP(+) | intracellular | 1.1.1.157, 1.1.1.35 | Halhy_0179 or Halhy_3791 or Halhy_1360 or Halhy_5376 | -
2-Carboxy-2,5-dihydro-5-oxofuran-2-acetate lyase (decyclizing) | H(+) + 3-carboxy-cis,cis-muconate(3-) ⇌ 2-(carboxylatomethyl)-5-oxo-2,5-dihydro-2-furoate(2-) | intracellular | 5.5.1.2 | Halhy_4999 or MetaCyc_GI21_5045_MONOMER | -